Naphthalene degradation in Shigella sonnei Ss046
Subsystem of Shigella_3 (cgj-tang/MAMBO_MCMC_run), a genome-scale metabolic model of Shigella sonnei Ss046. It holds 8 reactions and 9 genes.
The model file names no subsystems; reactions are grouped by the subsystem or pathway that their identifiers have in BiGG, VMH, KEGG or MetaCyc, so a group may be only a fragment of its pathway.

1. rxn04713, EC 2.8.3.-
   Succinyl-CoA + Naphthyl-2-methyl-succinic acid <-> Succinate + Naphthyl-2-methyl-succinyl-CoA  (cytosol_0)
   Genes: ((fig|300269.12.peg.1747) or (fig|300269.12.peg.2740)) and ((fig|300269.12.peg.1747) or (fig|300269.12.peg.2741))

2. rxn04723, EC 1.2.1.-
   H2O + NAD + 3-Methylsalicylaldehyde <-> NADH + 2 H+ + 3-Methylsalicylate  (cytosol_0)
   Genes: fig|300269.12.peg.4364

3. 2 naphthylmethanol NAD oxidoreductase, EC 1.1.1.1
   NAD + (2-Naphthyl)methanol <-> NADH + H+ + 2-Naphthaldehyde  (cytosol_0)
   Genes: (fig|300269.12.peg.5281) or (fig|300269.12.peg.352) or (fig|300269.12.peg.2349) or (fig|300269.12.peg.1973) or (fig|300269.12.peg.4808)

4. rxn04737, EC 1.2.1.-
   H2O + NAD + 2-Naphthaldehyde <-> NADH + 2 H+ + 2-Naphthoic acid  (cytosol_0)
   Genes: fig|300269.12.peg.4364

5. salicylaldehyde:NAD+ oxidoreductase, EC 1.2.1.-, 1.2.1.65
   H2O + NAD + Salicylaldehyde <-> NADH + 2 H+ + SALC  (cytosol_0)
   Genes: fig|300269.12.peg.4364

6. 1 hydroxymethylnaphthalene NAD oxidoreductase, EC 1.1.1.1
   NAD + 1-Naphthalenemethanol <-> NADH + H+ + 1-Naphthaldehyde  (cytosol_0)
   Genes: (fig|300269.12.peg.2349) or (fig|300269.12.peg.1973) or (fig|300269.12.peg.4808) or (fig|300269.12.peg.352) or (fig|300269.12.peg.5281)

7. rxn04727, EC 1.2.1.-
   H2O + NAD + 1-Naphthaldehyde <-> NADH + 2 H+ + 1-Naphthoic acid  (cytosol_0)
   Genes: fig|300269.12.peg.4364

8. rxn04744, EC 1.2.1.-
   H2O + NAD + 4-Hydroxymethylsalicylaldehyde <-> NADH + 2 H+ + 4-Hydroxymethylsalicylate  (cytosol_0)
   Genes: fig|300269.12.peg.4364

Genes: fig|300269.12.peg.1747, fig|300269.12.peg.2740, fig|300269.12.peg.2741, fig|300269.12.peg.4364, fig|300269.12.peg.5281, fig|300269.12.peg.352, fig|300269.12.peg.2349, fig|300269.12.peg.1973, fig|300269.12.peg.4808